One subsystem of iGbb08 (igorshribeiro/dissertacao-ufma), a genome-scale metabolic model of an organism or community that the file does not name: 8 reactions and 3 genes.
The model file names no subsystems; reactions are grouped by the subsystem or pathway that their identifiers have in BiGG, VMH, KEGG or MetaCyc, so a group may be only a fragment of its pathway.

1. Benzoate 1,2-dioxygenase, EC 1.14.12.10
   H+ + NADH + O2 + Benzoate => NAD+ + Cis-1,2-Dihydroxycyclohexa-3,5-diene-1-carboxylate  (cytosol)

2. 1,2-dihydrodihydroxybenzoate dehydrogenase, EC 1.3.1.25
   NAD+ + Cis-1,2-Dihydroxycyclohexa-3,5-diene-1-carboxylate => CO2 + NADH + Catechol  (cytosol)

3. Vanillateoxygen oxidoreductase  demethylating, EC 1.14.13.82
   H+ + NADH + O2 + Vanillate => Formaldehyde + H2O + NAD+ + 3,4-Dihydroxybenzoate  (cytosol)
   Genes: MBL1208493_1

4. Protocatechuate 3 4 dioxygenase, EC 1.13.11.3
   O2 + 3,4-Dihydroxybenzoate => 2 H+ + Cis,cis-Butadiene-1,2,4-tricarboxylate  (cytosol)

5. MUCCY kt, EC 5.5.1.2
   H+ + Cis,cis-Butadiene-1,2,4-tricarboxylate => 4-Carboxymuconolactone  (cytosol)

6. 4CMLCL kt, EC 4.1.1.44
   H+ + 4-Carboxymuconolactone => CO2 + 5-Oxo-4,5-dihydrofuran-2-acetate  (cytosol)

7. 3-oxoadipate enol-lactone hydrolase, EC 3.1.1.24
   H2O + 5-Oxo-4,5-dihydrofuran-2-acetate => H+ + 3-Oxoadipate  (cytosol)
   Genes: MBL1209931_1 or MBL1210510_1

8. 3-oxoadipate CoA-transferase, EC 2.8.3.6
   Succinyl-CoA + 3-Oxoadipate => 3-Oxoadipyl-CoA + Succinate  (cytosol)

Subsystem: Aromatic Compounds Degradation, B Ketoadipate pathway